Entner-Doudoroff pathway III (semi-phosphorylative) in an organism or community that the file does not name
Subsystem of MAGs_co_12129 (ParkinsonLab/ChickenGIT_modeling), a genome-scale metabolic model of an organism or community that the file does not name. It holds 9 reactions and 2 genes.

1. ATP:pyruvate 2-O-phosphotransferase (rxn00148_c0), EC 2.7.1.40
   ADP + H+ + Phosphoenolpyruvate -> ATP + Pyruvate  (cytosol)
   Genes: MAGs_co_12129_fna12_7907_9319

2. GTP:pyruvate 2-O-phosphotransferase (rxn00304_c0), EC 2.7.1.40
   H+ + Phosphoenolpyruvate + GDP -> Pyruvate + GTP  (cytosol)
   Genes: MAGs_co_12129_fna12_7907_9319

3. CTP:pyruvate 2-O-phosphotransferase (rxn00411_c0), EC 2.7.1.40
   H+ + Phosphoenolpyruvate + CDP -> Pyruvate + CTP  (cytosol)
   Genes: MAGs_co_12129_fna12_7907_9319

4. UTP:pyruvate 2-O-phosphotransferase (rxn00460_c0), EC 2.7.1.40
   H+ + UDP + Phosphoenolpyruvate -> Pyruvate + UTP  (cytosol)
   Genes: MAGs_co_12129_fna12_7907_9319

5. ITP:pyruvate 2-O-phosphotransferase (rxn00517_c0), EC 2.7.1.40
   H+ + Phosphoenolpyruvate + IDP -> Pyruvate + ITP  (cytosol)
   Genes: MAGs_co_12129_fna12_7907_9319

6. dATP:pyruvate 2-O-phosphotransferase (rxn00840_c0), EC 2.7.1.40
   H+ + Phosphoenolpyruvate + dADP -> Pyruvate + dATP  (cytosol)
   Genes: MAGs_co_12129_fna12_7907_9319

7. 2-Phospho-D-glycerate 2,3-phosphomutase (rxn01106_c0), EC 5.4.2.12
   2-Phospho-D-glycerate <-> 3-Phosphoglycerate  (cytosol)
   Genes: MAGs_co_12129_fna8_35167_33626

8. dGTP:pyruvate 2-O-phosphotransferase (rxn01354_c0), EC 2.7.1.40
   H+ + Phosphoenolpyruvate + dGDP -> Pyruvate + dGTP  (cytosol)
   Genes: MAGs_co_12129_fna12_7907_9319

9. NTP:pyruvate O2-phosphotransferase (rxn01667_c0), EC 2.7.1.40
   H+ + Phosphoenolpyruvate + NDP -> Pyruvate + NTP  (cytosol)
   Genes: MAGs_co_12129_fna12_7907_9319